Tyrosine, Tryptophan, and Phenylalanine Metabolism in an organism or community that the file does not name
Subsystem of gapfilled (petemeng/metagenomics-best-practices), a genome-scale metabolic model of an organism or community that the file does not name. It holds 20 reactions and 19 genes.
The model file names no subsystems; reactions are grouped by the subsystem or pathway that their identifiers have in BiGG, VMH, KEGG or MetaCyc, so a group may be only a fragment of its pathway.

reaction | equation | compartment | EC | gene rule | PMID
DDPA: 3-deoxy-D-arabino-heptulosonate 7-phosphate synthetase | D-Erythrose 4-phosphate + H2O + Phosphoenolpyruvate -> 2-Dehydro-3-deoxy-D-arabino-heptonate 7-phosphate + Phosphate | cytosol | 2.5.1.54 | SGB_002__k141_30190_4 | -
DHQS: 3-dehydroquinate synthase | 2-Dehydro-3-deoxy-D-arabino-heptonate 7-phosphate -> 3-Dehydroquinate + Phosphate | cytosol | 4.2.3.4 | SGB_002__k141_51470_39 | -
DHQTi: 3-dehydroquinate dehydratase, irreversible | 3-Dehydroquinate -> 3-Dehydroshikimate + H2O | cytosol | 4.2.1.10 | SGB_002__k141_21507_59 or SGB_002__k141_3299_58 | -
SHK3Dr: Shikimate dehydrogenase | 3-Dehydroshikimate + H+ + NADPH <-> NADP+ + Shikimate | cytosol | 1.1.1.25, 1.1.1.282 | SGB_002__k141_52675_42 | -
SHKK: Shikimate kinase | ATP + Shikimate -> ADP + H+ + Shikimate 5-phosphate | cytosol | 2.7.1.71 | SGB_002__k141_51470_38 | -
PSCVT: 3-phosphoshikimate 1-carboxyvinyltransferase | Phosphoenolpyruvate + Shikimate 5-phosphate <-> 5-O-(1-Carboxyvinyl)-3-phosphoshikimate + Phosphate | cytosol | 2.5.1.19 | SGB_002__k141_51470_22 or SGB_002__k141_55353_3 | -
CHORS: Chorismate synthase | 5-O-(1-Carboxyvinyl)-3-phosphoshikimate -> Chorismate + Phosphate | cytosol | 4.2.3.5 | SGB_002__k141_32645_4 | -
ANS: Anthranilate synthase | Chorismate + L-Glutamine -> Anthranilate + L-Glutamate + H+ + Pyruvate | cytosol | 4.1.3.27 | SGB_002__k141_20443_52 or (SGB_002__k141_13204_5 and SGB_002__k141_20443_52) | -
ANPRT: Anthranilate phosphoribosyltransferase | Anthranilate + 5-Phospho-alpha-D-ribose 1-diphosphate -> Diphosphate + N-(5-Phospho-D-ribosyl)anthranilate | cytosol | 2.4.2.18 | SGB_002__k141_20443_51 | -
PRAIi: Phosphoribosylanthranilate isomerase (irreversible) | N-(5-Phospho-D-ribosyl)anthranilate -> 1-(2-Carboxyphenylamino)-1-deoxy-D-ribulose 5-phosphate | cytosol | 5.3.1.24 | - | -
IGPS: Indole-3-glycerol-phosphate synthase | 1-(2-Carboxyphenylamino)-1-deoxy-D-ribulose 5-phosphate + H+ -> C'-(3-Indolyl)-glycerol 3-phosphate + CO2 + H2O | cytosol | 4.1.1.48 | SGB_002__k141_20443_50 | -
TRPS1: Tryptophan synthase (indoleglycerol phosphate) | C'-(3-Indolyl)-glycerol 3-phosphate + L-Serine -> Glyceraldehyde 3-phosphate + H2O + L-Tryptophan | cytosol | 4.2.1.20 | SGB_002__k141_21507_16 or SGB_002__k141_21507_17 | -
TRPS3: Tryptophan synthase (indoleglycerol phosphate) | C'-(3-Indolyl)-glycerol 3-phosphate -> Glyceraldehyde 3-phosphate + Indole | cytosol | 4.1.2.8, 4.2.1.20 | SGB_002__k141_21507_16 or SGB_002__k141_21507_17 | -
TRPS2: Tryptophan synthase (indole) | Indole + L-Serine -> H2O + L-Tryptophan | cytosol | 4.2.1.122, 4.2.1.20 | SGB_002__k141_21507_17 | -
PHETA1: Phenylalanine transaminase | 2-Oxoglutarate + L-Phenylalanine <-> L-Glutamate + Phenylpyruvate | cytosol | 2.6.1.1, 2.6.1.5, 2.6.1.57, 2.6.1.9 | SGB_002__k141_21507_63 or SGB_002__k141_49171_5 or SGB_002__k141_55353_4 | -
TYRTA: Tyrosine transaminase | 2-Oxoglutarate + L-Tyrosine <-> 3-(4-Hydroxyphenyl)pyruvate + L-Glutamate | cytosol | 2.6.1.1, 2.6.1.5, 2.6.1.57, 2.6.1.9 | SGB_002__k141_21507_63 or SGB_002__k141_49171_5 or SGB_002__k141_55353_4 | -
TYRTAi: Tyrosine transaminase  irreversible | 3-(4-Hydroxyphenyl)pyruvate + L-Glutamate -> 2-Oxoglutarate + L-Tyrosine | cytosol | 2.6.1.1, 2.6.1.5, 2.6.1.57, 2.6.1.9 | SGB_002__k141_49171_5 | -
CHORM: Chorismate mutase | Chorismate -> Prephenate | cytosol | 5.4.99.5 | SGB_002__k141_55353_5 | -
PPND: Prephenate dehydrogenase | NAD+ + Prephenate -> 3-(4-Hydroxyphenyl)pyruvate + CO2 + NADH | cytosol | 1.3.1.12 | SGB_002__k141_55353_3 | -
PPNDH: Prephenate dehydratase | H+ + Prephenate -> CO2 + H2O + Phenylpyruvate | cytosol | 4.2.1.51, 4.2.1.91 | SGB_002__k141_55353_5 | -

Genes: SGB_002__k141_20443_51, SGB_002__k141_20443_52, SGB_002__k141_13204_5, SGB_002__k141_55353_5, SGB_002__k141_32645_4, SGB_002__k141_30190_4, SGB_002__k141_51470_39, SGB_002__k141_21507_59, SGB_002__k141_3299_58, SGB_002__k141_20443_50, SGB_002__k141_21507_63, SGB_002__k141_49171_5, SGB_002__k141_55353_4, SGB_002__k141_55353_3, SGB_002__k141_51470_22, SGB_002__k141_52675_42, SGB_002__k141_51470_38, SGB_002__k141_21507_16, SGB_002__k141_21507_17